Fatty acid biosynthesis in Burkholderia phymatum (strain DSM 17167 / STM815)
Subsystem of Path2Models BMID000000141710, a genome-scale metabolic model of Burkholderia phymatum (strain DSM 17167 / STM815). It holds 45 reactions and 36 genes.
The model assigns no subsystems; reactions are grouped by the KEGG pathway of their KEGG reaction, so a group may be only a fragment of its pathway. Arrows are two-way because the pipeline did not curate directions.

- H(+) + NADH(2-) + trans-Hexadec-2-enoyl-[acp] <-> NAD(+) + palmitoyl-[acyl-carrier protein] in the intracellular. Hexadecanoyl-[acyl-carrier protein]:malonyl-CoA C-acyltransferase(decarboxylating, oxoacyl- and enoyl-reducing) (EC 1.3.1.9, 2.3.1.86), encoded by Bphy_7089 or Bphy_1384 or Bphy_3687. KEGG R04969.
- CO(2) + 3-Oxostearoyl-[acp] + holo-[acyl-carrier protein] <-> carboxyacetyl-[acyl-carrier protein] + palmitoyl-[acyl-carrier protein] in the intracellular. R07762 (EC 2.3.1.179, 2.3.1.199, 2.3.1.41), encoded by Bphy_0703 or Bphy_0832 or Bphy_0700 or Bphy_0704. KEGG R07762.
- H(+) + trans-Hexadec-2-enoyl-[acp] + NADPH <-> NADP(+) + palmitoyl-[acyl-carrier protein] in the intracellular. Hexadecanoyl-[acyl-carrier protein:malonyl-CoA C-acyltransferase(decarboxylating, oxoacyl- and enoyl-reducing and thioester-hydrolysing) (EC 1.3.1.10, 2.3.1.85), encoded by Bphy_1384 or Bphy_3687 or Bphy_7089. KEGG R04970.
- H(+) + 3-Oxostearoyl-[acp] + NADPH <-> 3-Hydroxyoctadecanoyl-[acp] + NADP(+) in the intracellular. R07763 (EC 1.1.1.100), encoded by Bphy_0342 or Bphy_0702 or Bphy_0830 or Bphy_1701 or Bphy_2062 or Bphy_2175 or Bphy_3470 or Bphy_4948 or Bphy_5382 or Bphy_5822 or Bphy_6096 or Bphy_6716 or Bphy_7447. KEGG R07763.
- H2O + (2E)-Octadecenoyl-[acp] <-> 3-Hydroxyoctadecanoyl-[acp] in the intracellular. R07764 (EC 4.2.1.134), encoded by Bphy_1327. KEGG R07764.
- H(+) + 3-oxopalmitoyl-[acyl-carrier protein] + NADPH <-> (3R)-3-Hydroxypalmitoyl-[acyl-carrier protein] + NADP(+) in the intracellular. (3R)-3-Hydroxypalmitoyl-[acyl-carrier-protein]:NADP+ oxidoreductase (EC 1.1.1.100, 2.3.1.85, 2.3.1.86), encoded by Bphy_0342 or Bphy_0702 or Bphy_0830 or Bphy_1701 or Bphy_2062 or Bphy_2175 or Bphy_3470 or Bphy_4948 or Bphy_5382 or Bphy_5822 or Bphy_6096 or Bphy_6716 or Bphy_7447. KEGG R04543.
- H2O + trans-Hexadec-2-enoyl-[acp] <-> (3R)-3-Hydroxypalmitoyl-[acyl-carrier protein] in the intracellular. (3R)-3-Hydroxypalmitoyl-[acyl-carrier-protein] hydro-lyase (EC 2.3.1.85, 2.3.1.86, 4.2.1.59, 4.2.1.61), encoded by Bphy_1327. KEGG R04544.
- H(+) + 3-Oxotetradecanoyl-[acp] + NADPH <-> (3R)-3-Hydroxytetradecanoyl-[acyl-carrier protein] + NADP(+) in the intracellular. (3R)-3-Hydroxytetradecanoyl-[acyl-carrier-protein]:NADP+ oxidoreductase (EC 1.1.1.100, 2.3.1.85, 2.3.1.86), encoded by Bphy_0342 or Bphy_0702 or Bphy_0830 or Bphy_1701 or Bphy_2062 or Bphy_2175 or Bphy_3470 or Bphy_4948 or Bphy_5382 or Bphy_5822 or Bphy_6096 or Bphy_6716 or Bphy_7447. KEGG R04566.
- H2O + trans-Tetradec-2-enoyl-[acp] <-> (3R)-3-Hydroxytetradecanoyl-[acyl-carrier protein] in the intracellular. (3R)-3-Hydroxypalmitoyl-[acyl-carrier-protein] hydro-lyase (EC 2.3.1.85, 2.3.1.86, 4.2.1.59, 4.2.1.61), encoded by Bphy_1327. KEGG R04568.
- H(+) + 3-Oxododecanoyl-[acp] + NADPH <-> (R)-3-Hydroxydodecanoyl-[acp] + NADP(+) in the intracellular. (3R)-3-Hydroxydodecanoyl-[acyl-carrier-protein]:NADP+ oxidoreductase (EC 1.1.1.100, 2.3.1.85, 2.3.1.86), encoded by Bphy_0342 or Bphy_0702 or Bphy_0830 or Bphy_1701 or Bphy_2062 or Bphy_2175 or Bphy_3470 or Bphy_4948 or Bphy_5382 or Bphy_5822 or Bphy_6096 or Bphy_6716 or Bphy_7447. KEGG R04964.
- H2O + trans-Dodec-2-enoyl-[acp] <-> (R)-3-Hydroxydodecanoyl-[acp] in the intracellular. (3R)-3-Hydroxybutanoyl-[acyl-carrier-protein] hydro-lyase (EC 2.3.1.85, 2.3.1.86, 4.2.1.58, 4.2.1.59, 4.2.1.60, 4.2.1.61), encoded by Bphy_1327. KEGG R04965.
- H(+) + 3-Oxodecanoyl-[acp] + NADPH <-> (3R)-3-Hydroxydecanoyl-[acyl-carrier protein] + NADP(+) in the intracellular. (3R)-3-Hydroxydecanoyl-[acyl-carrier-protein]:NADP+ oxidoreductase (EC 1.1.1.100, 2.3.1.85, 2.3.1.86), encoded by Bphy_0342 or Bphy_0702 or Bphy_0830 or Bphy_1701 or Bphy_2062 or Bphy_2175 or Bphy_3470 or Bphy_4948 or Bphy_5382 or Bphy_5822 or Bphy_6096 or Bphy_6716 or Bphy_7447. KEGG R04534.
- H2O + trans-Dec-2-enoyl-[acp] <-> (3R)-3-Hydroxydecanoyl-[acyl-carrier protein] in the intracellular. (3R)-3-Hydroxybutanoyl-[acyl-carrier-protein] hydro-lyase (EC 2.3.1.85, 2.3.1.86, 4.2.1.58, 4.2.1.59, 4.2.1.60, 4.2.1.61), encoded by Bphy_1327. KEGG R04535.
- H(+) + 3-Oxooctanoyl-[acp] + NADPH <-> (3R)-3-Hydroxyoctanoyl-[acyl-carrier protein] + NADP(+) in the intracellular. (3R)-3-Hydroxyoctanoyl-[acyl-carrier-protein]:NADP+ oxidoreductase (EC 1.1.1.100, 2.3.1.85, 2.3.1.86), encoded by Bphy_0342 or Bphy_0702 or Bphy_0830 or Bphy_1701 or Bphy_2062 or Bphy_2175 or Bphy_3470 or Bphy_4948 or Bphy_5382 or Bphy_5822 or Bphy_6096 or Bphy_6716 or Bphy_7447. KEGG R04536.
- H2O + trans-Oct-2-enoyl-[acp] <-> (3R)-3-Hydroxyoctanoyl-[acyl-carrier protein] in the intracellular. (3R)-3-Hydroxybutanoyl-[acyl-carrier-protein] hydro-lyase (EC 2.3.1.85, 2.3.1.86, 4.2.1.58, 4.2.1.59, 4.2.1.61), encoded by Bphy_1327. KEGG R04537.
- H(+) + 3-Oxohexanoyl-[acp] + NADPH <-> (R)-3-Hydroxyhexanoyl-[acp] + NADP(+) in the intracellular. (3R)-3-Hydroxyhexanoyl-[acyl-carrier-protein]:NADP+ oxidoreductase (EC 1.1.1.100, 2.3.1.85, 2.3.1.86), encoded by Bphy_0342 or Bphy_0702 or Bphy_0830 or Bphy_1701 or Bphy_2062 or Bphy_2175 or Bphy_3470 or Bphy_4948 or Bphy_5382 or Bphy_5822 or Bphy_6096 or Bphy_6716 or Bphy_7447. KEGG R04953.
- H2O + trans-Hex-2-enoyl-[acp] <-> (R)-3-Hydroxyhexanoyl-[acp] in the intracellular. (3R)-3-Hydroxybutanoyl-[acyl-carrier-protein] hydro-lyase (EC 2.3.1.85, 2.3.1.86, 4.2.1.58, 4.2.1.59), encoded by Bphy_1327. KEGG R04954.
- H(+) + acetoacetyl-[acyl-carrier protein] + NADPH <-> NADP(+) + (3R)-3-Hydroxybutanoyl-[acyl-carrier protein] in the intracellular. (3R)-3-Hydroxybutanoyl-[acyl-carrier protein]:NADP+ oxidoreductase (EC 1.1.1.100, 2.3.1.85, 2.3.1.86), encoded by Bphy_0342 or Bphy_0702 or Bphy_0830 or Bphy_1701 or Bphy_2062 or Bphy_2175 or Bphy_3470 or Bphy_4948 or Bphy_5382 or Bphy_5822 or Bphy_6096 or Bphy_6716 or Bphy_7447. KEGG R04533.
- H2O + But-2-enoyl-[acyl-carrier protein] <-> (3R)-3-Hydroxybutanoyl-[acyl-carrier protein] in the intracellular. (3R)-3-Hydroxybutanoyl-[acyl-carrier-protein] hydro-lyase (EC 4.2.1.58, 4.2.1.59), encoded by Bphy_1327. KEGG R04428.
- H(+) + trans-Tetradec-2-enoyl-[acp] + NADPH <-> NADP(+) + myristoyl-[acyl-carrier protein] in the intracellular. Tetradecanoyl-[acyl-carrier protein]:malonyl-CoA C-acyltransferase(decarboxylating, oxoacyl- and enoyl-reducing and thioester-hydrolysing) (EC 1.3.1.10, 2.3.1.85), encoded by Bphy_1384 or Bphy_3687 or Bphy_7089. KEGG R04967.
- H(+) + NADH(2-) + trans-Tetradec-2-enoyl-[acp] <-> myristoyl-[acyl-carrier protein] + NAD(+) in the intracellular. Tetradecanoyl-[acyl-carrier protein]:malonyl-CoA C-acyltransferase(decarboxylating, oxoacyl- and enoyl-reducing) (EC 1.3.1.9, 2.3.1.86), encoded by Bphy_7089 or Bphy_1384 or Bphy_3687. KEGG R04966.
- CO(2) + 3-oxopalmitoyl-[acyl-carrier protein] + holo-[acyl-carrier protein] <-> carboxyacetyl-[acyl-carrier protein] + myristoyl-[acyl-carrier protein] in the intracellular. Tetradecanoyl-[acyl-carrier protein]:malonyl-[acyl-carrier-protein] C-acyltransferase (decarboxylating) (EC 2.3.1.179, 2.3.1.180, 2.3.1.41, 2.3.1.85, 2.3.1.86), encoded by Bphy_0703 or Bphy_0832 or Bphy_0700 or Bphy_0704. KEGG R04968.
- acetyl-[acyl-carrier protein] + carboxyacetyl-[acyl-carrier protein] <-> acetoacetyl-[acyl-carrier protein] + CO(2) + holo-[acyl-carrier protein] in the intracellular. Acyl-[acyl-carrier-protein]:malonyl-[acyl-carrier-protein] C-acyltransferase (decarboxylating) (EC 2.3.1.179, 2.3.1.180, 2.3.1.41, 2.3.1.85, 2.3.1.86), encoded by Bphy_0828 or Bphy_0700 or Bphy_0704 or Bphy_0703 or Bphy_0832. KEGG R04355.
- CoA + acetyl-[acyl-carrier protein] <-> acetyl-CoA(4-) + holo-[acyl-carrier protein] in the intracellular. acetyl-CoA:[acyl-carrier-protein] S-acetyltransferase (EC 2.3.1.179, 2.3.1.180, 2.3.1.38, 2.3.1.41, 2.3.1.85, 2.3.1.86), encoded by Bphy_0828. KEGG R01624.
- CO(2) + 3-Oxotetradecanoyl-[acp] + holo-[acyl-carrier protein] <-> carboxyacetyl-[acyl-carrier protein] + a dodecanoyl-[acp] in the intracellular. dodecanoyl-[acyl-carrier-protein]:malonyl-[acyl-carrier-protein] C-acyltransferase (decarboxylating) (EC 2.3.1.179, 2.3.1.180, 2.3.1.41, 2.3.1.85, 2.3.1.86), encoded by Bphy_0703 or Bphy_0832 or Bphy_0700 or Bphy_0704. KEGG R04726.
- H(+) + NADH(2-) + trans-Dodec-2-enoyl-[acp] <-> a dodecanoyl-[acp] + NAD(+) in the intracellular. Dodecanoyl-[acyl-carrier protein]:malonyl-CoA C-acyltransferase(decarboxylating, oxoacyl- and enoyl-reducing) (EC 1.3.1.9, 2.3.1.86), encoded by Bphy_7089 or Bphy_1384 or Bphy_3687. KEGG R04724.
- H(+) + trans-Dodec-2-enoyl-[acp] + NADPH <-> NADP(+) + a dodecanoyl-[acp] in the intracellular. Dodecanoyl-[acyl-carrier protein]: malonyl-CoA C-acyltransferase(decarboxylating, oxoacyl- and enoyl-reducing and thioester-hydrolysing) (EC 1.3.1.10, 2.3.1.85), encoded by Bphy_1384 or Bphy_3687 or Bphy_7089. KEGG R04725.
- H2O + a dodecanoyl-[acp] <-> H(+) + laurate + holo-[acyl-carrier protein] in the intracellular. Dodecanoyl-[acyl-carrier-protein] hydrolase (EC 3.1.2.14, 3.1.2.21), no gene assigned. KEGG R04014.
- CO(2) + 3-Oxododecanoyl-[acp] + holo-[acyl-carrier protein] <-> decanoyl-[acyl-carrier protein] + carboxyacetyl-[acyl-carrier protein] in the intracellular. Decanoyl-[acyl-carrier protein]:malonyl-[acyl-carrier-protein] C-acyltransferase (decarboxylating) (EC 2.3.1.179, 2.3.1.180, 2.3.1.41, 2.3.1.85, 2.3.1.86), encoded by Bphy_0703 or Bphy_0832 or Bphy_0700 or Bphy_0704. KEGG R04963.
- H(+) + NADH(2-) + trans-Dec-2-enoyl-[acp] <-> decanoyl-[acyl-carrier protein] + NAD(+) in the intracellular. Decanoyl-[acyl-carrier protein]:malonyl-CoA C-acyltransferase(decarboxylating, oxoacyl- and enoyl-reducing) (EC 1.3.1.9, 2.3.1.86), encoded by Bphy_7089 or Bphy_1384 or Bphy_3687. KEGG R04961.
- H(+) + trans-Dec-2-enoyl-[acp] + NADPH <-> decanoyl-[acyl-carrier protein] + NADP(+) in the intracellular. Decanoyl-[acyl-carrier protein]:malonyl-CoA C-acyltransferase(decarboxylating, oxoacyl- and enoyl-reducing and thioester-hydrolysing) (EC 1.3.1.10, 2.3.1.85), encoded by Bphy_1384 or Bphy_3687 or Bphy_7089. KEGG R04962.
- H(+) + trans-Oct-2-enoyl-[acp] + NADPH <-> NADP(+) + octanoyl-[acyl-carrier protein] in the intracellular. Octanoyl-[acyl-carrier protein]:malonyl-CoA C-acyltransferase(decarboxylating, oxoacyl- and enoyl-reducing and thioester-hydrolysing) (EC 1.3.1.10, 2.3.1.85), encoded by Bphy_1384 or Bphy_3687 or Bphy_7089. KEGG R04959.
- H(+) + trans-Hex-2-enoyl-[acp] + NADPH <-> Hexanoyl-[acp] + NADP(+) in the intracellular. Hexanoyl-[acyl-carrier protein]:oxoacyl- and enoyl-reducing and thioester-hydrolysing) (EC 1.3.1.10, 2.3.1.85), encoded by Bphy_1384 or Bphy_3687 or Bphy_7089. KEGG R04956.
- H(+) + NADH(2-) + trans-Hex-2-enoyl-[acp] <-> Hexanoyl-[acp] + NAD(+) in the intracellular. Hexanoyl-[acyl-carrier protein]:malonyl-CoA C-acyltransferase(decarboxylating, oxoacyl- and enoyl-reducing) (EC 1.3.1.9, 2.3.1.86), encoded by Bphy_7089 or Bphy_1384 or Bphy_3687. KEGG R04955.
- CO(2) + 3-Oxooctanoyl-[acp] + holo-[acyl-carrier protein] <-> carboxyacetyl-[acyl-carrier protein] + Hexanoyl-[acp] in the intracellular. hexanoyl-[acyl-carrier protein]:malonyl-[acyl-carrier-protein] C-acyltransferase (decarboxylating) (EC 2.3.1.179, 2.3.1.180, 2.3.1.41, 2.3.1.85, 2.3.1.86), encoded by Bphy_0703 or Bphy_0832 or Bphy_0700 or Bphy_0704. KEGG R04957.
- CO(2) + 3-Oxodecanoyl-[acp] + holo-[acyl-carrier protein] <-> carboxyacetyl-[acyl-carrier protein] + octanoyl-[acyl-carrier protein] in the intracellular. Octanoyl-[acyl-carrier protein]:malonyl-[acyl-carrier-protein] C-acyltransferase (decarboxylating) (EC 2.3.1.179, 2.3.1.180, 2.3.1.41, 2.3.1.85, 2.3.1.86), encoded by Bphy_0703 or Bphy_0832 or Bphy_0700 or Bphy_0704. KEGG R04960.
- CO(2) + 3-Oxohexanoyl-[acp] + holo-[acyl-carrier protein] <-> carboxyacetyl-[acyl-carrier protein] + Butyryl-[acp] in the intracellular. butyryl-[acyl-carrier protein]:malonyl-[acyl-carrier-protein] C-acyltransferase (decarboxylating) (EC 2.3.1.179, 2.3.1.180, 2.3.1.41, 2.3.1.85, 2.3.1.86), encoded by Bphy_0703 or Bphy_0832 or Bphy_0700 or Bphy_0704. KEGG R04952.
- H(+) + NADH(2-) + But-2-enoyl-[acyl-carrier protein] <-> Butyryl-[acp] + NAD(+) in the intracellular. Butyryl-[acyl-carrier protein]:malonyl-CoA C-acyltransferase(decarboxylating, oxoacyl- and enoyl-reducing) (EC 1.3.1.9, 2.3.1.86), encoded by Bphy_7089 or Bphy_1384 or Bphy_3687. KEGG R04429.
- H(+) + But-2-enoyl-[acyl-carrier protein] + NADPH <-> Butyryl-[acp] + NADP(+) in the intracellular. Butyryl-[acyl-carrier protein]:malonyl-CoA C-acyltransferase(decarboxylating, oxoacyl- and enoyl-reducing and thioester-hydrolysing) (EC 1.3.1.10), encoded by Bphy_1384 or Bphy_3687 or Bphy_7089. KEGG R04430.
- H(+) + NADH(2-) + trans-Oct-2-enoyl-[acp] <-> NAD(+) + octanoyl-[acyl-carrier protein] in the intracellular. Octanoyl-[acyl-carrier protein]:malonyl-CoA C-acyltransferase(decarboxylating, oxoacyl- and enoyl-reducing) (EC 1.3.1.9, 2.3.1.86), encoded by Bphy_7089 or Bphy_1384 or Bphy_3687. KEGG R04958.
- H(+) + NADH(2-) + (2E)-Octadecenoyl-[acp] <-> Octadecanoyl-[acyl-carrier protein] + NAD(+) in the intracellular. R07765 (EC 1.3.1.93), encoded by Bphy_1384 or Bphy_3687 or Bphy_7089. KEGG R07765.
- Oleoyl-[acyl-carrier protein] + 2 H2O + an oxidized electron acceptor <-> Octadecanoyl-[acyl-carrier protein] + AH2 + dioxygen in the intracellular. Acyl-[acyl-carrier-protein],hydrogen-donor:oxygen oxidoreductase (EC 1.14.19.2), encoded by Bphy_0579. KEGG R03370.
- CoA + carboxyacetyl-[acyl-carrier protein] <-> malonyl-CoA(5-) + holo-[acyl-carrier protein] in the intracellular. Malonyl-CoA:[acyl-carrier-protein] S-malonyltransferase (EC 2.3.1.0, 2.3.1.39, 2.3.1.85, 2.3.1.86), encoded by Bphy_0829 or Bphy_5081. KEGG R01626.
- H(+) + malonyl-CoA(5-) + ADP + phosphate <-> acetyl-CoA(4-) + ATP + bicarbonate in the intracellular. Acetyl-CoA:carbon-dioxide ligase (ADP-forming) (EC 6.4.1.2), encoded by Bphy_1388 or Bphy_2629 or Bphy_2630 or Bphy_4377. KEGG R00742.
- diphosphate(3-) + AMP + palmitoyl-CoA <-> palmitate + CoA + ATP in the intracellular. Palmitate:CoA ligase (AMP-forming) (EC 6.2.1.12, 6.2.1.3), encoded by Bphy_1704 or Bphy_2685 or Bphy_4871 or Bphy_5806 or MetaCyc_GI4Z_4995_MONOMER or MetaCyc_GI4Z_1053_MONOMER or MetaCyc_GI4Z_2738_MONOMER. KEGG R01280.